Propanoate metabolism in Pontibacter korlensis
Subsystem of KBase model GCF_000973725.1, a genome-scale metabolic model of Pontibacter korlensis. It holds 4 reactions and 2 genes.
The model file names no subsystems; reactions are grouped by the subsystem or pathway that their identifiers have in BiGG, VMH, KEGG or MetaCyc, so a group may be only a fragment of its pathway.

- Glycerone-phosphate → Phosphate + 2-Oxopropanal in the cytosol. glycerone-phosphate phosphate-lyase (methylglyoxal-forming) (EC 4.2.3.3), encoded by PKOR_RS21665.
- PPi + Propionyladenylate → ATP + Propionate in the cytosol. ATP:propanoate adenylyltransferase (EC 6.2.1.1, 6.2.1.17), encoded by PKOR_RS24070.
- ATP + CoA + Propionate ⇌ ADP + Phosphate + Propionyl-CoA in the cytosol. Propanoate:CoA ligase (ADP-forming) (EC 6.2.1.13), encoded by PKOR_RS24070.
- CoA + Propionyladenylate → AMP + H+ + Propionyl-CoA in the cytosol. Propionyladenylate:CoA propionyltransferase (EC 6.2.1.1, 6.2.1.17), encoded by PKOR_RS24070.

Genes: PKOR_RS21665, PKOR_RS24070